Enterobacter_cloacae (RamanLab/Metabolic-Modelling-of-the-ISS-Microbiome): Fatty acid elongation
Organism: Enterobacter cloacae
17 reactions and 2 genes.
The model file names no subsystems; reactions are grouped by the subsystem or pathway that their identifiers have in BiGG, VMH, KEGG or MetaCyc, so a group may be only a fragment of its pathway.

1. (S)-3-Hydroxyhexadecanoyl-CoA:NAD+ oxidoreductase (rxn03239_c0), EC 1.1.1.211, 1.1.1.35
   NAD + (S)-3-Hydroxyhexadecanoyl-CoA ⇌ NADH + H+ + 3-Oxopalmitoyl-CoA  (cytosol)
   Genes: B1H42_05695

2. myristoyl-CoA:acetylCoA C-myristoyltransferase (rxn02804_c0), EC 2.3.1.16, 2.3.1.155
   Acetyl-CoA + Myristoyl-CoA ⇌ CoA + 3-Oxopalmitoyl-CoA  (cytosol)
   Genes: B1H42_05700

3. Hexanoyl-CoA:acetyl-CoA C-acyltransferase (rxn03248_c0), EC 2.3.1.16
   Acetyl-CoA + Hexanoyl-CoA ⇌ CoA + 3-Oxooctanoyl-CoA  (cytosol)
   Genes: B1H42_05700

4. (S)-Hydroxyoctanoyl-CoA:NAD+ oxidoreductase (rxn03246_c0), EC 1.1.1.211, 1.1.1.35
   NAD + (S)-Hydroxyoctanoyl-CoA ⇌ NADH + H+ + 3-Oxooctanoyl-CoA  (cytosol)
   Genes: B1H42_05695

5. (S)-Hydroxydecanoyl-CoA hydro-lyase (rxn03245_c0), EC 4.2.1.17, 4.2.1.74
   (S)-Hydroxydecanoyl-CoA ⇌ H2O + (2E)-Decenoyl-CoA  (cytosol)
   Genes: B1H42_05695

6. (S)-3-Hydroxydodecanoyl-CoA hydro-lyase (rxn02911_c0), EC 4.2.1.17, 4.2.1.74
   (S)-3-Hydroxydodecanoyl-CoA ⇌ H2O + (2E)-Dodecenoyl-CoA  (cytosol)
   Genes: B1H42_05695

7. (S)-3-Hydroxytetradecanoyl-CoA:NAD+ oxidoreductase (rxn06777_c0), EC 1.1.1.211, 1.1.1.35
   NAD + (S)-3-Hydroxytetradecanoyl-CoA ⇌ NADH + H+ + 3-Oxotetradecanoyl-CoA  (cytosol)
   Genes: B1H42_05695

8. Lauroyl-CoA:acetyl-CoA C-acyltransferase (rxn06510_c0), EC 2.3.1.16
   Acetyl-CoA + Lauroyl-CoA ⇌ CoA + 3-Oxotetradecanoyl-CoA  (cytosol)
   Genes: B1H42_05700

9. (S)-3-Hydroxyhexadecanoyl-CoA hydro-lyase (rxn03240_c0), EC 4.2.1.17, 4.2.1.74
   (S)-3-Hydroxyhexadecanoyl-CoA ⇌ H2O + (2E)-Hexadecenoyl-CoA  (cytosol)
   Genes: B1H42_05695

10. (S)-Hydroxydecanoyl-CoA:NAD+ oxidoreductase (rxn03244_c0), EC 1.1.1.211, 1.1.1.35
   NAD + (S)-Hydroxydecanoyl-CoA ⇌ NADH + H+ + 3-Oxodecanoyl-CoA  (cytosol)
   Genes: B1H42_05695

11. Octanoyl-CoA:acetyl-CoA C-acyltransferase (rxn02680_c0), EC 2.3.1.16
   Acetyl-CoA + Octanoyl-CoA ⇌ CoA + 3-Oxodecanoyl-CoA  (cytosol)
   Genes: B1H42_05700

12. (S)-Hydroxyoctanoyl-CoA hydro-lyase (rxn03247_c0), EC 4.2.1.17, 4.2.1.74
   (S)-Hydroxyoctanoyl-CoA ⇌ H2O + (2E)-Octenoyl-CoA  (cytosol)
   Genes: B1H42_05695

13. Decanoyl-CoA:acetyl-CoA C-acyltransferase (rxn03243_c0), EC 2.3.1.16
   Acetyl-CoA + Decanoyl-CoA ⇌ CoA + 3-Oxododecanoyl-CoA  (cytosol)
   Genes: B1H42_05700

14. (S)-3-Hydroxydodecanoyl-CoA:NAD+ oxidoreductase (rxn03242_c0), EC 1.1.1.211, 1.1.1.35
   NAD + (S)-3-Hydroxydodecanoyl-CoA ⇌ NADH + H+ + 3-Oxododecanoyl-CoA  (cytosol)
   Genes: B1H42_05695

15. (S)-Hydroxyhexanoyl-CoA:NAD+ oxidoreductase (rxn03249_c0), EC 1.1.1.211, 1.1.1.35
   NAD + (S)-Hydroxyhexanoyl-CoA ⇌ NADH + H+ + 3-Oxohexanoyl-CoA  (cytosol)
   Genes: B1H42_05695

16. butanoyl-CoA:acetyl-CoA C-butanoyltransferase (rxn00874_c0), EC 2.3.1.9, 2.3.1.16
   Acetyl-CoA + Butyryl-CoA ⇌ CoA + 3-Oxohexanoyl-CoA  (cytosol)
   Genes: B1H42_05700

17. (S)-3-Hydroxytetradecanoyl-CoA hydro-lyase (rxn03241_c0), EC 4.2.1.17, 4.2.1.74
   (S)-3-Hydroxytetradecanoyl-CoA ⇌ H2O + (2E)-Tetradecenoyl-CoA  (cytosol)
   Genes: B1H42_05695